AGORA 1.03 Brevibacterium casei S18: Glutamate metabolism
Organism: Brevibacterium casei S18
11 reactions and 14 genes.

1. glutamate racemase (GLUR), EC 5.1.1.3
   D-Glutamate ⇌ L-glutamate(1-)  (cytosol)
   Genes: 1229781.4.peg.1568

2. 4-aminobutyrate transaminase (ABTAr)
   4-Aminobutanoate + 2-Oxoglutarate ⇌ L-glutamate(1-) + Succinic semialdehyde  (cytosol)
   Genes: g.25726.CDS.2696

3. Glutamine Synthetase (GLNS), EC 6.3.1.2
   ATP + L-glutamate(1-) + Ammonium → ADP + L-glutamine + H+ + phosphate  (cytosol)
   Genes: 1229781.4.peg.607 or 1229781.4.peg.610

4. glutaminase (GLUN), EC 1.4.1.13, 1.4.7.1, 3.5.1.2
   L-glutamine + H2O → L-glutamate(1-) + Ammonium  (cytosol)
   Genes: 1229781.4.peg.2392 or 1229781.4.peg.2673

5. Glutamate Decarboxylase (GLUDC), EC 4.1.1.15
   L-glutamate(1-) + H+ → 4-Aminobutanoate + CO2  (cytosol)
   Genes: g.25726.CDS.1423

6. glutamate dehydrogenase (NAD) (GLUDxi), EC 1.4.1.2, 1.4.1.3, 1.4.1.4
   L-glutamate(1-) + H2O + NAD+ → 2-Oxoglutarate + H+ + NADH + Ammonium  (cytosol)
   Genes: 1229781.4.peg.1978 or 1229781.4.peg.209

7. glutamate dehydrogenase (NADP) (GLUDy), EC 1.4.1.13, 1.4.1.3, 1.4.1.4
   L-glutamate(1-) + H2O + NADP+ ⇌ 2-Oxoglutarate + H+ + NADPH + Ammonium  (cytosol)
   Genes: 1229781.4.peg.1978

8. L-Glutamate:NADP+ oxidoreductase (transaminating) (GLUOX)
   2 L-glutamate(1-) + NADP+ ⇌ 2-Oxoglutarate + L-glutamine + H+ + NADPH  (cytosol)
   Genes: g.25726.CDS.1903 and g.25726.CDS.1232

9. glutamate synthase (NADPH) (GLUSy), EC 1.4.1.13
   2-Oxoglutarate + L-glutamine + H+ + NADPH → 2 L-glutamate(1-) + NADP+  (cytosol)
   Genes: 1229781.4.peg.1402 or 1229781.4.peg.1403

10. 1-pyrroline-5-carboxylate dehydrogenase (P5CD), EC 1.2.1.88, 1.5.1.12
   1-Pyrroline-5-carboxylate + 2 H2O + NAD+ → L-glutamate(1-) + H+ + NADH  (cytosol)
   Genes: g.25726.CDS.1001

11. 1-pyrroline-5-carboxylate dehydrogenase (PUTA3), EC 1.2.1.88, 1.5.1.12
   L-Glutamate 5-semialdehyde + H2O + NAD+ → L-glutamate(1-) + 2 H+ + NADH  (cytosol)
   Genes: g.25726.CDS.1001